One subsystem of AGORA2 Haemophilus influenzae NT127, a genome-scale metabolic model of Haemophilus influenzae NT127, version 2.01: 23 reactions and 14 genes.
Reactions are grouped by the subsystem they have in other AGORA2 strains.

1. dihydroxy-acid dehydratase (2,3-dihydroxy-3-methylbutanoate), EC 4.2.1.9
   (R)-2,3-Dihydroxy-3-methylbutanoate -> 3-methyl-2-oxobutanoate + H2O  (cytoplasm)
   Genes: 656913.3.1618.peg

2. 3-methyl-2-oxobutanoate synthase, EC 2.3.3.13, 4.1.3.12
   3-Carboxy-3-hydroxy-4-methylpentanoate + CoA + H+ <-> 3-methyl-2-oxobutanoate + Acetyl-CoA + H2O  (cytoplasm)
   Genes: 656913.3.377.peg

3. Valine Transaminase, EC 2.6.1.42, 2.6.1.6
   2-Oxoglutarate + L-valine <-> 3-methyl-2-oxobutanoate + L-glutamate  (cytoplasm)
   Genes: 656913.3.568_18.peg

4. Isoleucine Transaminase, EC 2.6.1.42
   2-Oxoglutarate + L-isoleucine <-> 3-methyl-2-oxopentanoate + L-glutamate  (cytoplasm)
   Genes: 656913.3.568_18.peg

5. 2-oxoisovalerate dehydrogenase (acylating; 3-methyl-2-oxopentanoate), EC 1.2.1.25
   3-methyl-2-oxopentanoate + CoA + NAD+ -> 2-methylbutanoyl-CoA(4-) + CO2 + NADH  (cytoplasm)

6. Leucine Transaminase, EC 2.6.1.42, 2.6.1.6, 2.6.1.67
   2-Oxoglutarate + L-leucine <-> 4-methyl-2-oxopentanoate + L-glutamate  (cytoplasm)
   Genes: 656913.3.568_18.peg

7. 2-oxoisovalerate dehydrogenase (acylating; 4-methyl-2-oxopentaoate), EC 1.2.1.25
   4-methyl-2-oxopentanoate + CoA + NAD+ <-> CO2 + Isovaleryl-CoA + NADH  (cytoplasm)

8. (2R,3S)-3-methylmalate:NAD+ oxidoreductase
   D-erythro-3-Methylmalate + NAD+ -> 2-Oxobutanoate + CO2 + NADH  (cytoplasm)
   Genes: 656913.3.376.peg

9. (S)-2-Aceto-2-hydroxybutanoate pyruvate-lyase (carboxylating), EC 2.2.1.6
   2-Oxobutanoate + Hydroxy ethyl Thiamin diphosphate <-> (S)-2-Aceto-2-hydroxybutanoate + Thiamine diphosphate  (cytoplasm)
   Genes: 656913.3.655_6.peg or 656913.3.656_7.peg

10. (S)-2-Aceto-2-hydroxybutanoate isomerase, EC 1.1.1.86, 5.4.99.3
   (S)-2-Aceto-2-hydroxybutanoate <-> (R)-3-Hydroxy-3-methyl-2-oxopentanoate  (cytoplasm)
   Genes: HIAG_RS02100

11. (R)-2,3-Dihydroxy-3-methylpentanoate:NADP+ oxidoreductase, EC 1.1.1.86
   (R)-2,3-Dihydroxy-3-methylpentanoate + NADP+ <-> (R)-3-Hydroxy-3-methyl-2-oxopentanoate + H+ + NADPH  (cytoplasm)
   Genes: HIAG_RS02100

12. ketol-acid reductoisomerase (2-Acetolactate), EC 1.1.1.86
   (S)-2-Aceto-2-hydroxybutanoate + H+ + NADPH <-> (R)-2,3-Dihydroxy-3-methylpentanoate + NADP+  (cytoplasm)
   Genes: 656913.3.1430.peg

13. Dihydroxy-acid dehydratase (2,3-dihydroxy-3-methylpentanoate), EC 4.2.1.9
   (R)-2,3-Dihydroxy-3-methylpentanoate -> 3-methyl-2-oxopentanoate + H2O  (cytoplasm)
   Genes: 656913.3.1618.peg

14. pyruvatethiamin diphosphate acetaldehydetransferase, EC 2.2.1.6
   H+ + Pyruvate + Thiamine diphosphate -> CO2 + Hydroxy ethyl Thiamin diphosphate  (cytoplasm)
   Genes: (HIAG_RS05825 and (HIAG_RS01205 or HIAG_RS05830)) or HIAG_RS03640

15. 2-Acetolactate pyruvate-lyase (carboxylating), EC 2.2.1.6
   (S)-2-Acetolactate + Thiamine diphosphate <-> Hydroxy ethyl Thiamin diphosphate + Pyruvate  (cytoplasm)
   Genes: 656913.3.655_6.peg or 656913.3.656_7.peg

16. Lipoamide synthase, EC 1.2.4.1
   S-Acetyldihydrolipoamide + Thiamine diphosphate -> Hydroxy ethyl Thiamin diphosphate + lipoamide  (cytoplasm)
   Genes: HIAG_RS03640

17. 3-isopropylmalate dehydrogenase (EC 1.1.1.85)
   3-Carboxy-2-hydroxy-4-methylpentanoate + NAD+ <-> 3-Carboxy-4-methyl-2-oxopentanoate + H+ + NADH  (cytoplasm)
   Genes: 656913.3.376.peg

18. 2-Oxo-4-methyl-3-carboxypentanoate decarboxylation, EC 1.1.1.85
   3-Carboxy-4-methyl-2-oxopentanoate + H+ -> 4-methyl-2-oxopentanoate + CO2  (cytoplasm)

19. 3-isopropylmalate dehydratase, EC 4.2.1.33
   3-Carboxy-2-hydroxy-4-methylpentanoate <-> 2-Isopropylmaleate + H2O  (cytoplasm)
   Genes: 656913.3.374_16.peg or 656913.3.375_15.peg

20. 2-isopropylmalate hydratase, EC 4.2.1.33
   2-Isopropylmaleate + H2O <-> 3-Carboxy-3-hydroxy-4-methylpentanoate  (cytoplasm)
   Genes: 656913.3.374_16.peg or 656913.3.375_15.peg

21. ketol-acid reductoisomerase (2,3-dihydroxy-3-methylbutanoate), EC 1.1.1.86
   (R)-2,3-Dihydroxy-3-methylbutanoate + NADP+ <-> (S)-2-Acetolactate + H+ + NADPH  (cytoplasm)
   Genes: 656913.3.1430.peg

22. (S)-2-Acetolactate isomerase, EC 5.4.99.3, 1.1.1.86
   (S)-2-Acetolactate <-> 2-Oxo-3-hydroxyisovalerate  (cytoplasm)
   Genes: 656913.3.1430.peg

23. ketol-acid reductoisomerase (2,3-dihydroxy-3-methylbutanoate), EC 1.1.1.86
   (R)-2,3-Dihydroxy-3-methylbutanoate + NADP+ <-> 2-Oxo-3-hydroxyisovalerate + H+ + NADPH  (cytoplasm)
   Genes: 656913.3.1430.peg

Subsystem: Valine, leucine, and isoleucine metabolism